bin_151 (msysbio/microbetag): Fatty Acid Metabolism
Organism: an organism or community that the file does not name
4 reactions.
The model file names no subsystems; reactions are grouped by the subsystem or pathway that their identifiers have in BiGG, VMH, KEGG or MetaCyc, so a group may be only a fragment of its pathway.

reaction | equation | compartment | EC | gene rule | PMID
FAO1: Fatty acid oxidation (tetradecanoate) | ATP + 7 CoA + 6 FAD + 6 H2O + 6 NAD+ + Tetradecanoate (n-C14:0) => 7 Acetyl-CoA + AMP + 6 FADH2 + 6 H+ + 6 NADH + Diphosphate | cytosol | - | - | -
FAO11 | ATP + 8 CoA + 6 FAD + 7 H2O + Hexadecenoate (n-C16:1) + 7 NAD+ => 8 Acetyl-CoA + AMP + 6 FADH2 + 7 H+ + 7 NADH + Diphosphate | cytosol | - | - | -
FAO2: Fatty acid oxidation (n-C16:0) | ATP + 8 CoA + 7 FAD + 7 H2O + Hexadecanoate (n-C16:0) + 7 NAD+ => 8 Acetyl-CoA + AMP + 7 FADH2 + 7 H+ + 7 NADH + Diphosphate | cytosol | - | - | -
FAO3: Fatty acid oxidation (octadecanoate) | ATP + 9 CoA + 8 FAD + 8 H2O + 8 NAD+ + Octadecanoate (n-C18:0) => 9 Acetyl-CoA + AMP + 8 FADH2 + 8 H+ + 8 NADH + Diphosphate | cytosol | - | - | -